Base excision repair - Prochlorococcus marinus MIT 9312
KEGG pathway pmi03410
Organism: Prochlorococcus marinus MIT 9312 (Prokaryotes > Bacteria > Cyanobacteriota > Prochlorococcus)
Derived from the reference map by orthology, which does not show that the pathway is active here.
Class: Genetic Information Processing > Replication and repair

[Genes]
* PMT9312_0810: endonuclease III [K10773; EC 3.2.2.-, 4.2.99.18]
* PMT9312_0334: DNA-(apurinic or apyrimidinic site) lyase / Formamidopyrimidine-DNA glycosylase [K10563; EC 3.2.2.23, 4.2.99.18]
* PMT9312_0675: phage SPO1 DNA polymerase-related protein [K21929; EC 3.2.2.27]
* PMT9312_0485: Exodeoxyribonuclease III [K01142; EC 3.1.11.2]
* PMT9312_1236: DNA polymerase I [K02335; EC 2.7.7.7]
* PMT9312_0694: NAD-dependent DNA ligase [K01972; EC 6.5.1.2]
